Xenobiotic tolerance in an organism or community that the file does not name
Subsystem of SRR9275443.asm1 (Gibbons-Lab/2021_microbiome_course_data), a genome-scale metabolic model of an organism or community that the file does not name. It holds 10 reactions and 1 gene.
The model file names no subsystems; reactions are grouped by the subsystem or pathway that their identifiers have in BiGG, VMH, KEGG or MetaCyc, so a group may be only a fragment of its pathway.

reaction | equation | compartment | EC | gene rule | PMID
TNT nitroreductase 4 Hydroxylamino 2 6 dinitrotoluene | H+ + 2 NADPH + 2 4 6 Trinitrotoluene → 4 Hydroxylamino 2 6 dinitrotoluene + H2O + 2 NADP+ | cytosol | - | k141_42_10 | -
2 4 6 dinitrotoluene meisenheimer dihydrideTNT derived hydroxylamines condensation | 4 Hydroxylamino 2 6 dinitrotoluene + 2 4 6 trinitrotoluene Meisenheimer dihydride complex → N N bis 3 5 dinitrotolyl amine + H2O + Nitrite | cytosol | - | none (spontaneous) | -
N N bis 3 5 dinitrotolyl  amine extrusion pump | N N bis 3 5 dinitrotolyl amine [cytosol] + H+ [periplasm] → N N bis 3 5 dinitrotolyl amine [extracellular space] + H+ [cytosol] | several | - | - | -
TNT nitroreductase 4 Hydroxylamino 2 6 dinitrotoluene | H+ + 2 NADH + 2 4 6 Trinitrotoluene → 4 Hydroxylamino 2 6 dinitrotoluene + H2O + 2 NAD+ | cytosol | - | k141_42_10 | -
TNT nitroreductase 2 Hydroxylamino 4 6 dinitrotoluene | H+ + 2 NADPH + 2 4 6 Trinitrotoluene → 2 Hydroxylamino 4 6 dinitrotoluene + H2O + 2 NADP+ | cytosol | - | k141_42_10 | -
2 4 6 dinitrotoluene meisenheimer dihydrideTNT derived hydroxylamines condensation | 2 Hydroxylamino 4 6 dinitrotoluene + 2 4 6 trinitrotoluene Meisenheimer dihydride complex → N 2 methyl 3 5 dinitrophenyl 4 methyl 3 5 dinitroaniline + H2O + Nitrite | cytosol | - | none (spontaneous) | -
N  2 methyl 3 5 dinitrophenyl  4 methyl 3 5 dinitroaniline extrusion pump | N 2 methyl 3 5 dinitrophenyl 4 methyl 3 5 dinitroaniline [cytosol] + H+ [periplasm] → N 2 methyl 3 5 dinitrophenyl 4 methyl 3 5 dinitroaniline [extracellular space] + H+ [cytosol] | several | - | - | -
TNT nitroreductase 2 Hydroxylamino 4 6 dinitrotoluene | H+ + 2 NADH + 2 4 6 Trinitrotoluene → 2 Hydroxylamino 4 6 dinitrotoluene + H2O + 2 NAD+ | cytosol | - | k141_42_10 | -
TNT nitroreductase Meisenheimer monohydride complex forming | H+ + NADPH + 2 2 4 6 Trinitrotoluene → NADP+ + 2 2 4 6 Trinitrotoluene Meisenheimer monohydride complex | cytosol | - | - | -
TNT nitroreductase Meisenheimer dihydride complex forming | H+ + NADPH + 2 2 4 6 Trinitrotoluene Meisenheimer monohydride complex → NADP+ + 2 2 4 6 trinitrotoluene Meisenheimer dihydride complex | cytosol | - | - | -